One subsystem of Path2Models BMID000000141872, a genome-scale metabolic model of Burkholderia sp. YI23: 13 reactions and 36 genes.
The model assigns no subsystems; reactions are grouped by the KEGG pathway of their KEGG reaction, so a group may be only a fragment of its pathway. Arrows are two-way because the pipeline did not curate directions.

- CO(2) + D-ribulose 5-phosphate(2-) + NADPH ⇌ 6-phosphonatooxy-D-gluconate + NADP(+) in the intracellular. 6-phospho-D-gluconate:NADP+ 2-oxidoreductase (decarboxylating) (EC 1.1.1.-, 1.1.1.44), encoded by BYI23_A011480 or BYI23_B012130.
- H(+) + 6-O-phosphono-D-glucono-1,5-lactone + NADPH ⇌ NADP(+) + beta-D-glucose 6-phosphate(2-) in the intracellular. D-glucose-6-phosphate:NADP+ 1-oxidoreductase (EC 1.1.1.49), encoded by BYI23_A007220 or BYI23_B007300 or BYI23_B013490.
- CO(2) + 2-oxoglutarate + NADPH ⇌ NADP(+) + isocitrate(3-) in the intracellular. Isocitrate:NADP+ oxidoreductase (decarboxylating) (EC 1.1.1.42), encoded by BYI23_A005350 or BYI23_B013880.
- H2O + R-S-Glutathione ⇌ H(+) + R-S-Cysteinylglycine + L-glutamate in the intracellular. (5-Glutamyl)-peptide:amino-acid 5-glutamyltransferase (EC 2.3.2.2), encoded by BYI23_A004130 or BYI23_B004880 or BYI23_C001480 or BYI23_C002250 or BYI23_C004060 or BYI23_D000560.
- H2O + R-S-Cysteinylglycine ⇌ S-alkyl-L-cysteine + glycine in the intracellular. R04951 (EC 3.4.11.1, 3.4.11.2, 3.4.11.23, 3.4.13.-), encoded by BYI23_A006750 or BYI23_A005840.
- H(+) + glutathione + ADP + phosphate ⇌ glycine + ATP + L-gamma-glutamyl-L-cysteinate(1-) in the intracellular. gamma-L-glutamyl-L-cysteine:glycine ligase (ADP-forming) (EC 6.3.2.3), encoded by BYI23_A001980.
- H(+) + L-gamma-glutamyl-L-cysteinate(1-) + ADP + phosphate ⇌ ATP + L-cysteine zwitterion + L-glutamate in the intracellular. L-glutamate:L-cysteine gamma-ligase (ADP-forming) (EC 6.3.2.2), encoded by BYI23_A001970 or BYI23_A027080.
- H2O + L-cysteinylglycine ⇌ glycine + L-cysteine zwitterion in the intracellular. L-cysteinylglycine dipeptidase (EC 3.4.11.1, 3.4.11.2, 3.4.11.23, 3.4.13.-, 3.4.13.18, 3.4.13.3), encoded by BYI23_A006750 or BYI23_A005840.
- H2O + glutathione ⇌ L-cysteinylglycine + L-glutamate in the intracellular. glutathione gamma-glutamylaminopeptidase (EC 2.3.2.2, 3.4.11.4, 3.4.19.13), encoded by BYI23_A004130 or BYI23_B004880 or BYI23_C001480 or BYI23_C002250 or BYI23_C004060 or BYI23_D000560.
- H(+) + an L-amino acid + glutathione ⇌ 5-L-glutamyl amino acid + L-cysteinylglycine in the intracellular. glutathione:L-amino-acid 5-glutamyltransferase (EC 2.3.2.2), encoded by BYI23_A004130 or BYI23_B004880 or BYI23_C001480 or BYI23_C002250 or BYI23_C004060 or BYI23_D000560.
- 2 H2O + ATP + 5-oxo-L-prolinate ⇌ H(+) + ADP + L-glutamate + phosphate in the intracellular. 5-oxo-L-proline amidohydrolase (ATP-hydrolysing) (EC 3.5.2.9), encoded by BYI23_A013700.
- hexyl group + R-S-Glutathione ⇌ glutathione + RX in the intracellular. RX:glutathione R-transferase (EC 2.5.1.18), encoded by BYI23_A000590 or BYI23_A000840 or BYI23_A003500 or BYI23_A006230 or BYI23_A014000 or BYI23_A014930 or BYI23_A025620 or BYI23_B007640 or BYI23_B013520 or BYI23_C001400 or BYI23_C003300 or BYI23_C009980 or BYI23_D009020 or BYI23_D009960 or BYI23_D011350 or BYI23_D014940.
- hydrogen peroxide + 2 glutathione ⇌ glutathione disulfide(2-) + 2 H2O in the intracellular. glutathione:hydrogen-peroxide oxidoreductase (EC 1.11.1.9), encoded by BYI23_A010440.

Subsystem: Glutathione metabolism